B22L (wtscott31/megasphaera-mjr8396c-gem): L-isoleucine biosynthesis III
Organism: an organism or community that the file does not name
21 reactions and 5 genes.

1. L-Leucine:2-oxoglutarate aminotransferase (rxn00806_c0), EC 2.6.1.42
   2-Oxoglutarate + L-Leucine <-> L-Glutamate + 4MOP  (cytosol)
   Genes: NZ_CP007443_1_797

2. L-Valine:2-oxoglutarate aminotransferase (rxn00903_c0), EC 2.6.1.42
   2-Oxoglutarate + L-Valine <-> L-Glutamate + 3-Methyl-2-oxobutanoate  (cytosol)
   Genes: NZ_CP007443_1_797

3. L-Isoleucine:2-oxoglutarate aminotransferase (rxn01575_c0), EC 2.6.1.42
   2-Oxoglutarate + L-Isoleucine <-> L-Glutamate + 3MOP  (cytosol)
   Genes: NZ_CP007443_1_797

4. (R)-2,3-Dihydroxy-3-methylbutanoate:NADP+ oxidoreductase (isomerizing) (rxn15466_c0), EC 1.1.1.86
   NADP + (2R)-2,3-dihydroxy-3-methylbutanoate <-> H+ + NADPH + (2S)-2-hydroxy-2-methyl-3-oxobutanoate  (cytosol)
   Genes: NZ_CP007443_1_70 or NZ_CP007443_1_71

5. (S)-2-Acetolactate pyruvate-lyase (carboxylating) (rxn15491_c0), EC 2.2.1.6
   TPP + (2S)-2-hydroxy-2-methyl-3-oxobutanoate <-> Pyruvate + 2-Hydroxyethyl-ThPP  (cytosol)
   Genes: NZ_CP007443_1_231

6. pyruvate:pyruvate acetaldehydetransferase (decarboxylating) (rxn00003_c0), EC 2.2.1.6
   H+ + 2 Pyruvate -> CO2 + ALCTT  (cytosol)
   Genes: NZ_CP007443_1_231

7. 2-Acetolactate pyruvate-lyase (carboxylating) (rxn02185_c0), EC 2.2.1.6
   ALCTT + TPP <-> Pyruvate + 2-Hydroxyethyl-ThPP  (cytosol)
   Genes: NZ_CP007443_1_231

8. pyruvate:thiamin diphosphate acetaldehydetransferase (decarboxylating) (rxn00011_c0), EC 2.2.1.6
   H+ + Pyruvate + TPP -> CO2 + 2-Hydroxyethyl-ThPP  (cytosol)
   Genes: NZ_CP007443_1_231

9. (S)-2-Aceto-2-hydroxybutanoate pyruvate-lyase (carboxylating) (rxn03194_c0), EC 2.2.1.6
   2-Hydroxyethyl-ThPP + 2-Oxobutyrate <-> TPP + 2-Aceto-2-hydroxybutanoate  (cytosol)
   Genes: NZ_CP007443_1_231

10. (S)-2-Aceto-2-hydroxybutanoate:NADP+ oxidoreductase (isomerizing) (rxn03436_c0), EC 1.1.1.86
   2-Aceto-2-hydroxybutanoate <-> (R)-3-Hydroxy-3-methyl-2-oxopentanoate  (cytosol)
   Genes: NZ_CP007443_1_70 or NZ_CP007443_1_71

11. (R)-2,3-Dihydroxy-3-methylpentanoate:NADP+ oxidoreductase (isomerizing) (rxn03435_c0), EC 1.1.1.86
   NADP + 2,3-Dihydroxy-3-methylvalerate <-> H+ + NADPH + (R)-3-Hydroxy-3-methyl-2-oxopentanoate  (cytosol)
   Genes: NZ_CP007443_1_70 or NZ_CP007443_1_71

12. ketol-acid reductoisomerase (2-Acetolactate) (rxn08764_c0), EC 1.1.1.86
   H+ + NADPH + 2-Aceto-2-hydroxybutanoate <-> NADP + 2,3-Dihydroxy-3-methylvalerate  (cytosol)
   Genes: NZ_CP007443_1_70 or NZ_CP007443_1_71

13. (R)-2,3-Dihydroxy-3-methylpentanoate hydro-lyase (rxn03437_c0), EC 4.2.1.9
   2,3-Dihydroxy-3-methylvalerate -> H2O + 3MOP  (cytosol)
   Genes: NZ_CP007443_1_560

14. dihydroxy-acid dehydratase (2,3-dihydroxy-3-methylpentanoate) (rxn09889_c0), EC 4.2.1.9
   2,3-Dihydroxy-3-methylvalerate -> H2O + (R)-2-Oxo-3-methylpentanoate  (cytosol)
   Genes: NZ_CP007443_1_560

15. pyruvate:2-oxobutanoate acetaldehydetransferase (decarboxylating) (rxn08043_c0), EC 2.2.1.6
   H+ + Pyruvate + 2-Oxobutyrate -> CO2 + 2-Aceto-2-hydroxybutanoate  (cytosol)
   Genes: NZ_CP007443_1_231

16. pyruvate:pyruvate acetaldehydetransferase (decarboxylating) (rxn15021_c0), EC 2.2.1.6
   H+ + 2 Pyruvate -> CO2 + (2S)-2-hydroxy-2-methyl-3-oxobutanoate  (cytosol)
   Genes: NZ_CP007443_1_231

17. (S)-2-Acetolactate methylmutase (rxn15511_c0), EC 1.1.1.86
   (2S)-2-hydroxy-2-methyl-3-oxobutanoate <-> 2-Oxo-3-hydroxyisovalerate  (cytosol)
   Genes: NZ_CP007443_1_70 or NZ_CP007443_1_71

18. (R)-2,3-Dihydroxy-3-methylbutanoate:NADP+ oxidoreductase (isomerizing) (rxn03068_c0), EC 1.1.1.86
   NADP + 2,3-Dihydroxy-isovalerate <-> H+ + NADPH + 2-Oxo-3-hydroxyisovalerate  (cytosol)
   Genes: NZ_CP007443_1_70 or NZ_CP007443_1_71

19. 2,3-Dihydroxy-3-methylbutanoate:NADP+ oxidoreductase (isomerizing) (rxn02186_c0), EC 1.1.1.86
   H+ + ALCTT + NADPH -> NADP + 2,3-Dihydroxy-isovalerate  (cytosol)
   Genes: NZ_CP007443_1_70 or NZ_CP007443_1_71

20. 2,3-Dihydroxy-3-methylbutanoate hydro-lyase (rxn00898_c0), EC 4.2.1.9
   2,3-Dihydroxy-isovalerate -> H2O + 3-Methyl-2-oxobutanoate  (cytosol)
   Genes: NZ_CP007443_1_560

21. (R)-2,3-Dihydroxy-3-methylbutanoate hydro-lyase (rxn15467_c0), EC 4.2.1.9
   (2R)-2,3-dihydroxy-3-methylbutanoate -> H2O + 3-Methyl-2-oxobutanoate  (cytosol)
   Genes: NZ_CP007443_1_560

Genes: NZ_CP007443_1_231, NZ_CP007443_1_797, NZ_CP007443_1_560, NZ_CP007443_1_70, NZ_CP007443_1_71